One subsystem of Path2Models BMID000000142506, a genome-scale metabolic model of Neisseria meningitidis serogroup B (strain G2136): 6 reactions and 6 genes.
The model assigns no subsystems; reactions are grouped by the KEGG pathway of their KEGG reaction, so a group may be only a fragment of its pathway. Arrows are two-way because the pipeline did not curate directions.

1. UDP-N-acetylmuramoyl-L-alanine:D-glutamate ligase(ADP-forming), EC 6.3.2.9
   H(+) + ADP + phosphate + UDP-N-acetylmuramoyl-L-alanyl-D-glutamate(4-) <-> UDP-N-acetylmuramoyl-L-alaninate(3-) + ATP + D-glutamate  (intracellular)
   Genes: NMBG2136_1682
   KEGG R02783

2. glutamate racemase, EC 5.1.1.3
   L-glutamate <-> D-glutamate  (intracellular)
   Genes: NMBG2136_1642
   KEGG R00260

3. UDP-N-acetylmuramate:L-alanine ligase (ADP-forming), EC 6.3.2.8
   H(+) + UDP-N-acetylmuramoyl-L-alaninate(3-) + ADP + phosphate <-> ATP + L-alanine zwitterion + UDP-N-acetyl-alpha-D-muramate  (intracellular)
   Genes: NMBG2136_1679
   KEGG R03193

4. L-Glutamine amidohydrolase, EC 1.4.1.13, 1.4.7.1, 3.5.1.2, 3.5.1.38, 4.3.3.6, 6.3.5.4, 6.3.5.5
   H2O + L-glutamine zwitterion <-> NH4(+) + L-glutamate  (intracellular)
   Genes: NMBG2136_1740
   KEGG R00256

5. L-glutamate:NAD+ oxidoreductase (deaminating), EC 1.4.1.2, 1.4.1.3, 1.4.1.4
   H2O + NAD(+) + L-glutamate <-> H(+) + NADH(2-) + NH4(+) + 2-oxoglutarate  (intracellular)
   Genes: NMBG2136_1368 or NMBG2136_1583
   KEGG R00243

6. L-Glutamate:NADP+ oxidoreductase (deaminating), EC 1.4.1.13, 1.4.1.2, 1.4.1.3, 1.4.1.4
   H2O + NADP(+) + L-glutamate <-> H(+) + NH4(+) + 2-oxoglutarate + NADPH  (intracellular)
   Genes: NMBG2136_1583 or NMBG2136_1368
   KEGG R00248

Genes: NMBG2136_1368, NMBG2136_1583, NMBG2136_1679, NMBG2136_1682, NMBG2136_1642, NMBG2136_1740

Subsystem: D-Glutamine and D-glutamate metabolism